Skeletal Muscle ['T3(81448)'] (ACabbia/tissueModels-distance): Fatty Acid Metabolism
Organism: an organism or community that the file does not name
18 reactions and 9 genes.
The model file names no subsystems; reactions are grouped by the subsystem or pathway that their identifiers have in BiGG, VMH, KEGG or MetaCyc, so a group may be only a fragment of its pathway.

1. acyl-CoA oxidase (hexadecanoyl-CoA), peroxisomal (ACOAO7p)
   dioxygen + palmitoyl-CoA(4-) -> hydrogen peroxide + (E)-hexadec-2-enoyl-CoA(4-)  (peroxisome)
   Genes: HGNC:119

2. aldehyde dehydrogenase (pristanal, NAD) (ALDD21)
   H2O + NAD(1-) + Pristanal c -> 2 H+ + NADH(2-) + pristanic acid  (cytoplasm)
   Genes: HGNC:403

3. carnitine dimethyl nonanoyl transferase, revsible, peroxisomal (CSNAT2x)
   (R)-carnitine + 4,8 dimethylnonanoyl-CoA <-> coenzyme A(4-) + O-(4,8-dimethylnonanoyl)carnitine  (peroxisome)
   Genes: HGNC:2342 or HGNC:2366

4. acetyl-CoA C-acetyltransferase (octanoyl-CoA), peroxisomal (ACACT4p), EC 2.3.1.16, 2.3.1.9
   3-oxodecanoyl-CoA + coenzyme A(4-) -> acetyl-CoA(4-) + octanoyl-CoA(4-)  (peroxisome)
   Genes: HGNC:82

5. carnitine O-acetyltransferase, reverse direction, peroxisomal (CSNATp), EC 2.3.1.7
   acetyl-CoA(4-) + (R)-carnitine <-> O-acetyl-L-carnitine + coenzyme A(4-)  (peroxisome)
   Genes: HGNC:2342

6. acetyl-CoA C-acyltransferase (decanoyl-CoA), peroxisomal (ACACT5p), EC 2.3.1.9
   3-oxolauroyl-CoA + coenzyme A(4-) -> acetyl-CoA(4-) + decanoyl-CoA(4-)  (peroxisome)
   Genes: HGNC:82

7. acetyl-CoA C-acetyltransferase (dodecanoyl), peroxisomal (ACACT6p), EC 2.3.1.16, 2.3.1.9
   3-oxotetradecanoyl-CoA + coenzyme A(4-) -> acetyl-CoA(4-) + lauroyl-CoA(4-)  (peroxisome)
   Genes: HGNC:82

8. acetyl-CoA acyltransferase (tetradecanoyl-CoA), peroxisomal (ACACT7p), EC 2.3.1.155, 2.3.1.16, 2.3.1.9
   3-oxopalmitoyl-CoA(4-) + coenzyme A(4-) -> acetyl-CoA(4-) + myristoyl-CoA(4-)  (peroxisome)
   Genes: HGNC:82

9. carnitine O-acetyltransferase, endolasmic reticulum (CSNATer), EC 2.3.1.7
   acetyl-CoA(4-) + (R)-carnitine <-> O-acetyl-L-carnitine + coenzyme A(4-)  (endoplasmic reticulum)
   Genes: HGNC:2342

10. carnitine O-aceyltransferase, mitochondrial (CSNATm), EC 2.3.1.7
   O-acetyl-L-carnitine + coenzyme A(4-) <-> acetyl-CoA(4-) + (R)-carnitine  (mitochondrion)
   Genes: HGNC:2342

11. dodecenoyl-Coenzyme A delta isomerase (DCIm)
   trans-dodec-2-enoyl-CoA(4-) <-> cis-dodec-3-enoyl-CoA(4-)  (mitochondrion)
   Genes: HGNC:14601 or HGNC:2703

12. formyl coa hydrolase (FCOAH), EC 3.1.2.10
   formyl-CoA(4-) + H2O -> coenzyme A(4-) + formate + H+  (cytoplasm)

13. fatty-acid--CoA ligase (hexanoate, n-C6:0) (FACOAL60i)
   ATP(4-) + coenzyme A(4-) + hexanoate -> AMP(2-) + hexanoyl-CoA(4-) + diphosphate(3-)  (cytoplasm)

14. Malonyl-CoA Decarboxylase cytoplasmic (MCD), EC 4.1.1.9
   H+ + malonyl-CoA(5-) -> acetyl-CoA(4-) + CO2  (cytoplasm)
   Genes: HGNC:7150

15. Malonyl-CoA Decarboxylase, mitochondrial (MCDm), EC 4.1.1.9
   H+ + malonyl-CoA(5-) -> acetyl-CoA(4-) + CO2  (mitochondrion)
   Genes: HGNC:7150

16. Malonyl-CoA Decarboxylase peroxisomal (MCDp), EC 4.1.1.9
   H+ + malonyl-CoA(5-) -> acetyl-CoA(4-) + CO2  (peroxisome)
   Genes: HGNC:7150

17. peroxisomal acyl-CoA thioesterase (PTE3x)
   H2O + pristanoyl-CoA -> coenzyme A(4-) + H+ + pristanic acid  (peroxisome)
   Genes: HGNC:18431

18. peroxisomal acyl-CoA thioesterase (PTE4x)
   H2O + phytanoyl-CoA(4-) -> coenzyme A(4-) + H+ + phytanate  (peroxisome)
   Genes: HGNC:18431